Path2Models BMID000000142159: Valine, leucine and isoleucine degradation
Organism: Listeria monocytogenes SLCC2479
19 reactions and 12 genes.
The model assigns no subsystems; reactions are grouped by the KEGG pathway of their KEGG reaction, so a group may be only a fragment of its pathway. Arrows are two-way because the pipeline did not curate directions.

- H(+) + CoA + (3S)-3-hydroxy-3-methylglutaryl-CoA(5-) <=> acetoacetyl-CoA(4-) + H2O + acetyl-CoA(4-) in the intracellular. acetyl-CoA:acetoacetyl-CoA C-acetyltransferase (thioester-hydrolysing, carboxymethyl-forming) (EC 2.3.3.10, 4.1.3.5), encoded by LMOSLCC2479_1475.
- CoA + acetoacetyl-CoA(4-) <=> 2 acetyl-CoA(4-) in the intracellular. Acetyl-CoA:acetyl-CoA C-acetyltransferase (EC 2.3.1.16, 2.3.1.9), encoded by LMOSLCC2479_1474.
- 2 H(+) + 3-methyl-2-oxobutanoate + Thiamine diphosphate <=> CO(2) + 2-Methyl-1-hydroxypropyl-TPP in the intracellular. R07599 (EC 1.2.4.4), encoded by LMOSLCC2479_1432 or LMOSLCC2479_1433.
- H(+) + [Dihydrolipoyllysine-residue (2-methylpropanoyl)transferase] S-(2-methylpropanoyl)dihydrolipoyllysine + Thiamine diphosphate <=> 2-Methyl-1-hydroxypropyl-TPP + Enzyme N6-(lipoyl)lysine in the intracellular. R07600 (EC 1.2.4.4), encoded by LMOSLCC2479_1432 or LMOSLCC2479_1433.
- H(+) + NADH(2-) + Enzyme N6-(lipoyl)lysine <=> dihydrolipoylprotein + NAD(+) in the intracellular. enzyme N6-(dihydrolipoyl)lysine:NAD+ oxidoreductase (EC 1.8.1.4), encoded by LMOSLCC2479_1068 or LMOSLCC2479_1431 or LMOSLCC2479_1432 or LMOSLCC2479_1433 or LMOSLCC2479_1434 or LMOSLCC2479_1065 or LMOSLCC2479_1066 or LMOSLCC2479_1067.
- dihydrolipoylprotein + 2-methylbutanoyl-CoA <=> CoA + [Dihydrolipoyllysine-residue (2-methylpropanoyl)transferase] S-(2-methylbutanoyl)dihydrolipoyllysine in the intracellular. (S)-2-methylbutanoyl-CoA:enzyme N6-(dihydrolipoyl)lysine S-(2-methylbutanoyl)transferase (EC 2.3.1.168), encoded by LMOSLCC2479_1434 or LMOSLCC2479_1068 or LMOSLCC2479_1431 or LMOSLCC2479_1432 or LMOSLCC2479_1433.
- H(+) + [Dihydrolipoyllysine-residue (2-methylpropanoyl)transferase] S-(2-methylbutanoyl)dihydrolipoyllysine + Thiamine diphosphate <=> 2-Methyl-1-hydroxybutyl-TPP + Enzyme N6-(lipoyl)lysine in the intracellular. R07604 (EC 1.2.4.4), encoded by LMOSLCC2479_1432 or LMOSLCC2479_1433 or LMOSLCC2479_1068 or LMOSLCC2479_1431 or LMOSLCC2479_1434.
- 2 H(+) + (S)-3-methyl-2-oxovalerate + Thiamine diphosphate <=> CO(2) + 2-Methyl-1-hydroxybutyl-TPP in the intracellular. R07603 (EC 1.2.4.4), encoded by LMOSLCC2479_1432 or LMOSLCC2479_1433 or LMOSLCC2479_1068 or LMOSLCC2479_1431 or LMOSLCC2479_1434.
- CoA + NAD(+) + (S)-methylmalonate semialdehyde <=> NADH(2-) + CO(2) + propionyl-CoA(4-) in the intracellular. (S)-Methylmalonate semialdehyde:NAD+ oxidoreductase (CoA-propanoylating) (EC 1.2.1.27), encoded by LMOSLCC2479_0385.
- 2 H(+) + 4-methyl-2-oxopentanoate + Thiamine diphosphate <=> CO(2) + 3-Methyl-1-hydroxybutyl-TPP in the intracellular. R07601 (EC 1.2.4.4), encoded by LMOSLCC2479_1432 or LMOSLCC2479_1433.
- H(+) + [Dihydrolipoyllysine-residue (2-methylpropanoyl)transferase] S-(3-methylbutanoyl)dihydrolipoyllysine + Thiamine diphosphate <=> 3-Methyl-1-hydroxybutyl-TPP + Enzyme N6-(lipoyl)lysine in the intracellular. R07602 (EC 1.2.4.4), encoded by LMOSLCC2479_1432 or LMOSLCC2479_1433.
- H(+) + NADH(2-) + NH4(+) + 4-methyl-2-oxopentanoate <=> L-leucine zwitterion + H2O + NAD(+) in the intracellular. L-leucine:NAD+ oxidoreductase (deaminating) (EC 1.4.1.9), encoded by LMOSLCC2479_0991.
- 4-methyl-2-oxopentanoate + L-glutamate <=> L-leucine zwitterion + 2-oxoglutarate in the intracellular. L-Leucine:2-oxoglutarate aminotransferase (EC 2.6.1.42, 2.6.1.6, 2.6.1.67), encoded by LMOSLCC2479_0991.
- 3-methyl-2-oxobutanoate + L-glutamate <=> L-valine zwitterion + 2-oxoglutarate in the intracellular. L-Valine:2-oxoglutarate aminotransferase (EC 2.6.1.42, 2.6.1.6), encoded by LMOSLCC2479_0991.
- 2-oxoglutarate + L-isoleucine zwitterion <=> (S)-3-methyl-2-oxovalerate + L-glutamate in the intracellular. L-Isoleucine:2-oxoglutarate aminotransferase (EC 2.6.1.42, 2.6.1.67), encoded by LMOSLCC2479_0991.
- H2O + L-isoleucine zwitterion + dioxygen <=> NH4(+) + hydrogen peroxide + (S)-3-methyl-2-oxovalerate in the intracellular. L-Isoleucine:oxygen oxidoreductase (deaminating) (EC 1.4.3.2), encoded by LMOSLCC2479_0991.
- H(+) + NADH(2-) + NH4(+) + 3-methyl-2-oxobutanoate <=> L-valine zwitterion + H2O + NAD(+) in the intracellular. L-Valine:NAD+ oxidoreductase(deaminating) (EC 1.4.1.23, 1.4.1.9), encoded by LMOSLCC2479_0991.
- dihydrolipoylprotein + isobutyryl-CoA <=> CoA + [Dihydrolipoyllysine-residue (2-methylpropanoyl)transferase] S-(2-methylpropanoyl)dihydrolipoyllysine in the intracellular. 2-methylpropanoyl-CoA:enzyme N6-(dihydrolipoyl)lysine S-(2-methylpropanoyl)transferase (EC 2.3.1.168), encoded by LMOSLCC2479_1434.
- dihydrolipoylprotein + isovaleryl-CoA <=> CoA + [Dihydrolipoyllysine-residue (2-methylpropanoyl)transferase] S-(3-methylbutanoyl)dihydrolipoyllysine in the intracellular. 3-methylbutanoyl-CoA:enzyme N6-(dihydrolipoyl)lysine S-(3-methylbutanoyl)transferase (EC 2.3.1.168), encoded by LMOSLCC2479_1434.

Genes: LMOSLCC2479_1068, LMOSLCC2479_1431, LMOSLCC2479_1432, LMOSLCC2479_1433, LMOSLCC2479_1434, LMOSLCC2479_1065, LMOSLCC2479_1066, LMOSLCC2479_1067, LMOSLCC2479_1474, LMOSLCC2479_1475, LMOSLCC2479_0991, LMOSLCC2479_0385